2702.338 (emmamglass/bacterialvaginosis_interactions): Riboflavin metabolism
Organism: Gardnerella vaginalis
4 reactions and 3 genes.
The model file names no subsystems; reactions are grouped by the subsystem or pathway that their identifiers have in BiGG, VMH, KEGG or MetaCyc, so a group may be only a fragment of its pathway.
Gene identifiers with a prefix, such as gva:HMPREF0424_0288, appear to be sequence matches in KEGG and can belong to other species.

1. ATP:riboflavin 5'-phosphotransferase, EC 2.7.1.26
   Riboflavin + ATP <-> ADP + FMN  (cytosol)
   Genes: gva:HMPREF0424_0288 or sbr:SY1_23010

2. ATP:FMN adenylyltransferase, EC 2.7.7.2
   ATP + FMN -> FAD + PPi  (cytosol)
   Genes: gva:HMPREF0424_0288 or sbr:SY1_23010

3. 5-amino-6-(5-phosphoribitylamino)uracil phosphatase, EC 3.1.3.-, 3.1.3.104
   5-Amino-6--5-phosphoribitylaminouracil + H2O -> 4--1-D-Ribitylamino-5-aminouracil + Phosphate  (cytosol)
   Genes: lbw:C3V36_08805

4. FAD nucleotidohydrolase, EC 3.6.1.18, 3.6.1.9
   FAD + H2O -> FMN + AMP + 2 H+  (cytosol)